TCA cycle in an organism or community that the file does not name
Subsystem of bin_43_metaspades (gzampieri/coco_paper), a genome-scale metabolic model of an organism or community that the file does not name. It holds 3 reactions and 3 genes.
The model file names no subsystems; reactions are grouped by the subsystem or pathway that their identifiers have in BiGG, VMH, KEGG or MetaCyc, so a group may be only a fragment of its pathway.

reaction | equation | compartment | EC | gene rule | PMID
Pyruvate carboxylase | ATP + Bicarbonate + Pyruvate => ADP + H+ + Oxaloacetate + Phosphate | cytosol | 6.4.1.1 | bin_43_metaspades__2_461 | -
Pyruvate dehydrogenase (dihydrolipoamide dehydrogenase) reversible | NAD+ + Dihydrolipoamide => H+ + NADH + Lipoamide | cytosol | 1.8.1.4 | bin_43_metaspades__1_423 | -
Oxoglutarate dehydrogenase (lipoamide) | 2-Oxoglutarate + H+ + Lipoamide <=> CO2 + S Succinyldihydrolipoamide | cytosol | 1.2.4.2 | bin_43_metaspades__1_425 | -

Genes: bin_43_metaspades__1_425, bin_43_metaspades__2_461, bin_43_metaspades__1_423